One subsystem of AGORA2 Escherichia coli 5412, a genome-scale metabolic model of Escherichia coli 5412, version 2.01: 7 reactions and 6 genes.

1. carbamate hydro-lyase, EC 4.2.1.104
   Cyanate + Water => Carbamate  (cytosol)
   Genes: WP_000616247.1 or EC5412_RS23020

2. carbamate hydro-lyase, EC 4.2.1.104
   Carbamate + 2 proton <=> Carbon dioxide + Ammonium  (cytosol)
   Genes: WP_000616247.1 or EC5412_RS23020

3. Cyanate C-N-lyase
   Cyanate + proton + Bicarbonate <=> Carbamate + Carbon dioxide  (cytosol)
   Genes: WP_000616247.1 or EC5412_RS23020

4. NADH:hydroxylamine oxidoreductase
   Water + Nicotinamide adenine dinucleotide + Ammonium <=> 2 proton + Hydroxylamine + Nicotinamide adenine dinucleotide - reduced  (cytosol)
   Genes: EC5412_RS20170 or WP_000458817.1

5. nitric oxide dioxygenase, EC 1.14.12.17
   Nicotinamide adenine dinucleotide - reduced + 2 Nitric oxide + 2 O2 => proton + Nicotinamide adenine dinucleotide + 2 Nitrate  (cytosol)
   Genes: 1005561.3.3279_88.peg

6. nitric oxide dioxygenase, EC 1.14.12.17
   Nicotinamide adenine dinucleotide phosphate - reduced + 2 Nitric oxide + 2 O2 => proton + Nicotinamide adenine dinucleotide phosphate + 2 Nitrate  (cytosol)
   Genes: 1005561.3.3279_88.peg

7. Ureidoglycolate hydrolase, EC 3.5.3.19
   Water + 2 proton + (-)-Ureidoglycolate => Carbon dioxide + glyoxylate + 2 Ammonium  (cytosol)
   Genes: EC5412_RS22160

Subsystem: Nitrogen metabolism